modelPP_Hemoglobin (edkerk/pcSecYeastSpecies): Reactions with no subsystem (part 114 of 115)
Organism: Komagataella phaffii GS115
18080 reactions and 849 genes.

18001. r_PAS_chr3_0776_peptide_translation
   8442 H2O + 4221 ATP + 4221 GTP + 89 L-Tyrosyl-tRNA(Tyr) + 88 L-Alanyl-tRNA(Ala) + 61 L-Arginyl-tRNA(Arg) + 125 L-Asparaginyl-tRNA(Asn) + 25 L-Cysteinyl-tRNA(Cys) + 74 L-Glutaminyl-tRNA(Gln) + 72 Glycyl-tRNA(Gly) + 53 L-Histidyl-tRNA(His) + 168 L-Isoleucyl-tRNA(Ile) + 263 L-Leucyl-tRNA(Leu) + 155 L-Lysine-tRNA (Lys) + 33 L-Methionyl-tRNA (Met) + 114 L-Phenylalanyl-tRNA(Phe) + 85 L-Prolyl-tRNA(Pro) + 205 L-Seryl-tRNA(Ser) + 106 L-Threonyl-tRNA(Thr) + 20 L-Tryptophanyl-tRNA(Trp) + 114 L-Valyl-tRNA(Val) + 123 L-Aspartyl-tRNA(Asp) + 137 L-Glutamyl-tRNA(Glu) => 8442 H+ + 8442 Phosphate + 4221 ADP + 4221 GDP + 89 tRNA(Tyr) + 88 tRNA(Ala) + 61 tRNA(Arg) + 125 tRNA(Asn) + 25 tRNA(Cys) + 74 tRNA(Gln) + 72 tRNA(Gly) + 53 tRNA(His) + 168 tRNA(Ile) + 263 tRNA(Leu) + 155 tRNA(Lys) + 33 tRNA(Met) + 114 tRNA(Phe) + 85 tRNA(Pro) + 205 tRNA(Ser) + 106 tRNA(Thr) + 20 tRNA(Trp) + 114 tRNA(Val) + 123 tRNA(Asp) + 137 tRNA (Glu) + PAS_chr3_0776_peptide  (cytoplasm)

18002. r_PAS_chr3_0782_peptide_translation
   3178 H2O + 1589 ATP + 1589 GTP + 16 L-Tyrosyl-tRNA(Tyr) + 53 L-Alanyl-tRNA(Ala) + 32 L-Arginyl-tRNA(Arg) + 45 L-Asparaginyl-tRNA(Asn) + 11 L-Cysteinyl-tRNA(Cys) + 22 L-Glutaminyl-tRNA(Gln) + 56 Glycyl-tRNA(Gly) + 19 L-Histidyl-tRNA(His) + 54 L-Isoleucyl-tRNA(Ile) + 83 L-Leucyl-tRNA(Leu) + 50 L-Lysine-tRNA (Lys) + 7 L-Methionyl-tRNA (Met) + 35 L-Phenylalanyl-tRNA(Phe) + 19 L-Prolyl-tRNA(Pro) + 48 L-Seryl-tRNA(Ser) + 65 L-Threonyl-tRNA(Thr) + 16 L-Tryptophanyl-tRNA(Trp) + 61 L-Valyl-tRNA(Val) + 49 L-Aspartyl-tRNA(Asp) + 53 L-Glutamyl-tRNA(Glu) => 3178 H+ + 3178 Phosphate + 1589 ADP + 1589 GDP + 16 tRNA(Tyr) + 53 tRNA(Ala) + 32 tRNA(Arg) + 45 tRNA(Asn) + 11 tRNA(Cys) + 22 tRNA(Gln) + 56 tRNA(Gly) + 19 tRNA(His) + 54 tRNA(Ile) + 83 tRNA(Leu) + 50 tRNA(Lys) + 7 tRNA(Met) + 35 tRNA(Phe) + 19 tRNA(Pro) + 48 tRNA(Ser) + 65 tRNA(Thr) + 16 tRNA(Trp) + 61 tRNA(Val) + 49 tRNA(Asp) + 53 tRNA (Glu) + PAS_chr3_0782_peptide  (cytoplasm)

18003. r_PAS_chr3_0785_peptide_translation
   750 H2O + 375 ATP + 375 GTP + 3 L-Tyrosyl-tRNA(Tyr) + 11 L-Alanyl-tRNA(Ala) + 13 L-Arginyl-tRNA(Arg) + 18 L-Asparaginyl-tRNA(Asn) + 13 L-Glutaminyl-tRNA(Gln) + 9 Glycyl-tRNA(Gly) + L-Histidyl-tRNA(His) + 10 L-Isoleucyl-tRNA(Ile) + 10 L-Leucyl-tRNA(Leu) + 23 L-Lysine-tRNA (Lys) + 6 L-Methionyl-tRNA (Met) + 4 L-Phenylalanyl-tRNA(Phe) + 2 L-Prolyl-tRNA(Pro) + 22 L-Seryl-tRNA(Ser) + 9 L-Threonyl-tRNA(Thr) + L-Tryptophanyl-tRNA(Trp) + 8 L-Valyl-tRNA(Val) + 14 L-Aspartyl-tRNA(Asp) + 10 L-Glutamyl-tRNA(Glu) => 750 H+ + 750 Phosphate + 375 ADP + 375 GDP + 3 tRNA(Tyr) + 11 tRNA(Ala) + 13 tRNA(Arg) + 18 tRNA(Asn) + 13 tRNA(Gln) + 9 tRNA(Gly) + tRNA(His) + 10 tRNA(Ile) + 10 tRNA(Leu) + 23 tRNA(Lys) + 6 tRNA(Met) + 4 tRNA(Phe) + 2 tRNA(Pro) + 22 tRNA(Ser) + 9 tRNA(Thr) + tRNA(Trp) + 8 tRNA(Val) + 14 tRNA(Asp) + 10 tRNA (Glu) + PAS_chr3_0785_peptide  (cytoplasm)

18004. r_PAS_chr3_0818_peptide_translation
   2182 H2O + 1091 ATP + 1091 GTP + 11 L-Tyrosyl-tRNA(Tyr) + 29 L-Alanyl-tRNA(Ala) + 28 L-Arginyl-tRNA(Arg) + 21 L-Asparaginyl-tRNA(Asn) + 4 L-Cysteinyl-tRNA(Cys) + 22 L-Glutaminyl-tRNA(Gln) + 33 Glycyl-tRNA(Gly) + 12 L-Histidyl-tRNA(His) + 43 L-Isoleucyl-tRNA(Ile) + 49 L-Leucyl-tRNA(Leu) + 55 L-Lysine-tRNA (Lys) + 9 L-Methionyl-tRNA (Met) + 21 L-Phenylalanyl-tRNA(Phe) + 22 L-Prolyl-tRNA(Pro) + 41 L-Seryl-tRNA(Ser) + 31 L-Threonyl-tRNA(Thr) + 2 L-Tryptophanyl-tRNA(Trp) + 40 L-Valyl-tRNA(Val) + 29 L-Aspartyl-tRNA(Asp) + 43 L-Glutamyl-tRNA(Glu) => 2182 H+ + 2182 Phosphate + 1091 ADP + 1091 GDP + 11 tRNA(Tyr) + 29 tRNA(Ala) + 28 tRNA(Arg) + 21 tRNA(Asn) + 4 tRNA(Cys) + 22 tRNA(Gln) + 33 tRNA(Gly) + 12 tRNA(His) + 43 tRNA(Ile) + 49 tRNA(Leu) + 55 tRNA(Lys) + 9 tRNA(Met) + 21 tRNA(Phe) + 22 tRNA(Pro) + 41 tRNA(Ser) + 31 tRNA(Thr) + 2 tRNA(Trp) + 40 tRNA(Val) + 29 tRNA(Asp) + 43 tRNA (Glu) + PAS_chr3_0818_peptide  (cytoplasm)

18005. r_PAS_chr3_0846_peptide_translation
   3982 H2O + 1991 ATP + 1991 GTP + 58 L-Tyrosyl-tRNA(Tyr) + 48 L-Alanyl-tRNA(Ala) + 57 L-Arginyl-tRNA(Arg) + 52 L-Asparaginyl-tRNA(Asn) + 5 L-Cysteinyl-tRNA(Cys) + 52 L-Glutaminyl-tRNA(Gln) + 75 Glycyl-tRNA(Gly) + 28 L-Histidyl-tRNA(His) + 56 L-Isoleucyl-tRNA(Ile) + 80 L-Leucyl-tRNA(Leu) + 71 L-Lysine-tRNA (Lys) + 22 L-Methionyl-tRNA (Met) + 34 L-Phenylalanyl-tRNA(Phe) + 54 L-Prolyl-tRNA(Pro) + 71 L-Seryl-tRNA(Ser) + 39 L-Threonyl-tRNA(Thr) + 12 L-Tryptophanyl-tRNA(Trp) + 46 L-Valyl-tRNA(Val) + 59 L-Aspartyl-tRNA(Asp) + 76 L-Glutamyl-tRNA(Glu) => 3982 H+ + 3982 Phosphate + 1991 ADP + 1991 GDP + 58 tRNA(Tyr) + 48 tRNA(Ala) + 57 tRNA(Arg) + 52 tRNA(Asn) + 5 tRNA(Cys) + 52 tRNA(Gln) + 75 tRNA(Gly) + 28 tRNA(His) + 56 tRNA(Ile) + 80 tRNA(Leu) + 71 tRNA(Lys) + 22 tRNA(Met) + 34 tRNA(Phe) + 54 tRNA(Pro) + 71 tRNA(Ser) + 39 tRNA(Thr) + 12 tRNA(Trp) + 46 tRNA(Val) + 59 tRNA(Asp) + 76 tRNA (Glu) + PAS_chr3_0846_peptide  (cytoplasm)

18006. r_PAS_chr3_0898_peptide_translation
   3666 H2O + 1833 ATP + 1833 GTP + 29 L-Tyrosyl-tRNA(Tyr) + 54 L-Alanyl-tRNA(Ala) + 26 L-Arginyl-tRNA(Arg) + 40 L-Asparaginyl-tRNA(Asn) + 7 L-Cysteinyl-tRNA(Cys) + 35 L-Glutaminyl-tRNA(Gln) + 48 Glycyl-tRNA(Gly) + 16 L-Histidyl-tRNA(His) + 54 L-Isoleucyl-tRNA(Ile) + 127 L-Leucyl-tRNA(Leu) + 59 L-Lysine-tRNA (Lys) + 22 L-Methionyl-tRNA (Met) + 25 L-Phenylalanyl-tRNA(Phe) + 28 L-Prolyl-tRNA(Pro) + 84 L-Seryl-tRNA(Ser) + 51 L-Threonyl-tRNA(Thr) + 7 L-Tryptophanyl-tRNA(Trp) + 59 L-Valyl-tRNA(Val) + 58 L-Aspartyl-tRNA(Asp) + 87 L-Glutamyl-tRNA(Glu) => 3666 H+ + 3666 Phosphate + 1833 ADP + 1833 GDP + 29 tRNA(Tyr) + 54 tRNA(Ala) + 26 tRNA(Arg) + 40 tRNA(Asn) + 7 tRNA(Cys) + 35 tRNA(Gln) + 48 tRNA(Gly) + 16 tRNA(His) + 54 tRNA(Ile) + 127 tRNA(Leu) + 59 tRNA(Lys) + 22 tRNA(Met) + 25 tRNA(Phe) + 28 tRNA(Pro) + 84 tRNA(Ser) + 51 tRNA(Thr) + 7 tRNA(Trp) + 59 tRNA(Val) + 58 tRNA(Asp) + 87 tRNA (Glu) + PAS_chr3_0898_peptide  (cytoplasm)

18007. r_PAS_chr3_0903_peptide_translation
   1562 H2O + 781 ATP + 781 GTP + 5 L-Tyrosyl-tRNA(Tyr) + 21 L-Alanyl-tRNA(Ala) + 25 L-Arginyl-tRNA(Arg) + 12 L-Asparaginyl-tRNA(Asn) + 20 L-Glutaminyl-tRNA(Gln) + 17 Glycyl-tRNA(Gly) + 5 L-Histidyl-tRNA(His) + 17 L-Isoleucyl-tRNA(Ile) + 34 L-Leucyl-tRNA(Leu) + 53 L-Lysine-tRNA (Lys) + 9 L-Methionyl-tRNA (Met) + 5 L-Phenylalanyl-tRNA(Phe) + 22 L-Prolyl-tRNA(Pro) + 25 L-Seryl-tRNA(Ser) + 16 L-Threonyl-tRNA(Thr) + 4 L-Tryptophanyl-tRNA(Trp) + 25 L-Valyl-tRNA(Val) + 24 L-Aspartyl-tRNA(Asp) + 51 L-Glutamyl-tRNA(Glu) => 1562 H+ + 1562 Phosphate + 781 ADP + 781 GDP + 5 tRNA(Tyr) + 21 tRNA(Ala) + 25 tRNA(Arg) + 12 tRNA(Asn) + 20 tRNA(Gln) + 17 tRNA(Gly) + 5 tRNA(His) + 17 tRNA(Ile) + 34 tRNA(Leu) + 53 tRNA(Lys) + 9 tRNA(Met) + 5 tRNA(Phe) + 22 tRNA(Pro) + 25 tRNA(Ser) + 16 tRNA(Thr) + 4 tRNA(Trp) + 25 tRNA(Val) + 24 tRNA(Asp) + 51 tRNA (Glu) + PAS_chr3_0903_peptide  (cytoplasm)

18008. r_PAS_chr3_0991_peptide_translation
   1282 H2O + 641 ATP + 641 GTP + 9 L-Tyrosyl-tRNA(Tyr) + 7 L-Alanyl-tRNA(Ala) + 16 L-Arginyl-tRNA(Arg) + 18 L-Asparaginyl-tRNA(Asn) + 13 L-Glutaminyl-tRNA(Gln) + 14 Glycyl-tRNA(Gly) + 7 L-Histidyl-tRNA(His) + 14 L-Isoleucyl-tRNA(Ile) + 33 L-Leucyl-tRNA(Leu) + 41 L-Lysine-tRNA (Lys) + 7 L-Methionyl-tRNA (Met) + 15 L-Phenylalanyl-tRNA(Phe) + 19 L-Prolyl-tRNA(Pro) + 24 L-Seryl-tRNA(Ser) + 12 L-Threonyl-tRNA(Thr) + L-Tryptophanyl-tRNA(Trp) + 27 L-Valyl-tRNA(Val) + 23 L-Aspartyl-tRNA(Asp) + 20 L-Glutamyl-tRNA(Glu) => 1282 H+ + 1282 Phosphate + 641 ADP + 641 GDP + 9 tRNA(Tyr) + 7 tRNA(Ala) + 16 tRNA(Arg) + 18 tRNA(Asn) + 13 tRNA(Gln) + 14 tRNA(Gly) + 7 tRNA(His) + 14 tRNA(Ile) + 33 tRNA(Leu) + 41 tRNA(Lys) + 7 tRNA(Met) + 15 tRNA(Phe) + 19 tRNA(Pro) + 24 tRNA(Ser) + 12 tRNA(Thr) + tRNA(Trp) + 27 tRNA(Val) + 23 tRNA(Asp) + 20 tRNA (Glu) + PAS_chr3_0991_peptide  (cytoplasm)

18009. r_PAS_chr3_1036_peptide_translation
   2346 H2O + 1173 ATP + 1173 GTP + 14 L-Tyrosyl-tRNA(Tyr) + 28 L-Alanyl-tRNA(Ala) + 43 L-Arginyl-tRNA(Arg) + 37 L-Asparaginyl-tRNA(Asn) + 3 L-Cysteinyl-tRNA(Cys) + 19 L-Glutaminyl-tRNA(Gln) + 30 Glycyl-tRNA(Gly) + 10 L-Histidyl-tRNA(His) + 19 L-Isoleucyl-tRNA(Ile) + 46 L-Leucyl-tRNA(Leu) + 57 L-Lysine-tRNA (Lys) + 6 L-Methionyl-tRNA (Met) + 23 L-Phenylalanyl-tRNA(Phe) + 13 L-Prolyl-tRNA(Pro) + 66 L-Seryl-tRNA(Ser) + 27 L-Threonyl-tRNA(Thr) + 4 L-Tryptophanyl-tRNA(Trp) + 32 L-Valyl-tRNA(Val) + 68 L-Aspartyl-tRNA(Asp) + 41 L-Glutamyl-tRNA(Glu) => 2346 H+ + 2346 Phosphate + 1173 ADP + 1173 GDP + 14 tRNA(Tyr) + 28 tRNA(Ala) + 43 tRNA(Arg) + 37 tRNA(Asn) + 3 tRNA(Cys) + 19 tRNA(Gln) + 30 tRNA(Gly) + 10 tRNA(His) + 19 tRNA(Ile) + 46 tRNA(Leu) + 57 tRNA(Lys) + 6 tRNA(Met) + 23 tRNA(Phe) + 13 tRNA(Pro) + 66 tRNA(Ser) + 27 tRNA(Thr) + 4 tRNA(Trp) + 32 tRNA(Val) + 68 tRNA(Asp) + 41 tRNA (Glu) + PAS_chr3_1036_peptide  (cytoplasm)

18010. r_PAS_chr3_1041_peptide_translation
   510 H2O + 255 ATP + 255 GTP + 2 L-Tyrosyl-tRNA(Tyr) + 13 L-Alanyl-tRNA(Ala) + 5 L-Arginyl-tRNA(Arg) + 7 L-Asparaginyl-tRNA(Asn) + 2 L-Cysteinyl-tRNA(Cys) + 7 L-Glutaminyl-tRNA(Gln) + 4 Glycyl-tRNA(Gly) + L-Histidyl-tRNA(His) + 11 L-Isoleucyl-tRNA(Ile) + 15 L-Leucyl-tRNA(Leu) + 8 L-Lysine-tRNA (Lys) + 3 L-Methionyl-tRNA (Met) + 3 L-Phenylalanyl-tRNA(Phe) + 8 L-Prolyl-tRNA(Pro) + 9 L-Seryl-tRNA(Ser) + 8 L-Threonyl-tRNA(Thr) + 9 L-Valyl-tRNA(Val) + 6 L-Aspartyl-tRNA(Asp) + 6 L-Glutamyl-tRNA(Glu) => 510 H+ + 510 Phosphate + 255 ADP + 255 GDP + 2 tRNA(Tyr) + 13 tRNA(Ala) + 5 tRNA(Arg) + 7 tRNA(Asn) + 2 tRNA(Cys) + 7 tRNA(Gln) + 4 tRNA(Gly) + tRNA(His) + 11 tRNA(Ile) + 15 tRNA(Leu) + 8 tRNA(Lys) + 3 tRNA(Met) + 3 tRNA(Phe) + 8 tRNA(Pro) + 9 tRNA(Ser) + 8 tRNA(Thr) + 9 tRNA(Val) + 6 tRNA(Asp) + 6 tRNA (Glu) + PAS_chr3_1041_peptide  (cytoplasm)

18011. r_PAS_chr3_1057_peptide_translation
   534 H2O + 267 ATP + 267 GTP + 5 L-Tyrosyl-tRNA(Tyr) + 10 L-Alanyl-tRNA(Ala) + 14 L-Arginyl-tRNA(Arg) + 6 L-Asparaginyl-tRNA(Asn) + L-Cysteinyl-tRNA(Cys) + 5 L-Glutaminyl-tRNA(Gln) + 8 Glycyl-tRNA(Gly) + 7 L-Histidyl-tRNA(His) + 7 L-Isoleucyl-tRNA(Ile) + 9 L-Leucyl-tRNA(Leu) + 16 L-Lysine-tRNA (Lys) + 3 L-Methionyl-tRNA (Met) + 3 L-Phenylalanyl-tRNA(Phe) + 4 L-Prolyl-tRNA(Pro) + 9 L-Seryl-tRNA(Ser) + 6 L-Threonyl-tRNA(Thr) + L-Tryptophanyl-tRNA(Trp) + 9 L-Valyl-tRNA(Val) + 4 L-Aspartyl-tRNA(Asp) + 6 L-Glutamyl-tRNA(Glu) => 534 H+ + 534 Phosphate + 267 ADP + 267 GDP + 5 tRNA(Tyr) + 10 tRNA(Ala) + 14 tRNA(Arg) + 6 tRNA(Asn) + tRNA(Cys) + 5 tRNA(Gln) + 8 tRNA(Gly) + 7 tRNA(His) + 7 tRNA(Ile) + 9 tRNA(Leu) + 16 tRNA(Lys) + 3 tRNA(Met) + 3 tRNA(Phe) + 4 tRNA(Pro) + 9 tRNA(Ser) + 6 tRNA(Thr) + tRNA(Trp) + 9 tRNA(Val) + 4 tRNA(Asp) + 6 tRNA (Glu) + PAS_chr3_1057_peptide  (cytoplasm)

18012. r_PAS_chr3_1069_peptide_translation
   1746 H2O + 873 ATP + 873 GTP + 17 L-Tyrosyl-tRNA(Tyr) + 27 L-Alanyl-tRNA(Ala) + 16 L-Arginyl-tRNA(Arg) + 21 L-Asparaginyl-tRNA(Asn) + 4 L-Cysteinyl-tRNA(Cys) + 22 L-Glutaminyl-tRNA(Gln) + 10 Glycyl-tRNA(Gly) + 6 L-Histidyl-tRNA(His) + 32 L-Isoleucyl-tRNA(Ile) + 63 L-Leucyl-tRNA(Leu) + 40 L-Lysine-tRNA (Lys) + 10 L-Methionyl-tRNA (Met) + 16 L-Phenylalanyl-tRNA(Phe) + 7 L-Prolyl-tRNA(Pro) + 47 L-Seryl-tRNA(Ser) + 13 L-Threonyl-tRNA(Thr) + 2 L-Tryptophanyl-tRNA(Trp) + 21 L-Valyl-tRNA(Val) + 26 L-Aspartyl-tRNA(Asp) + 36 L-Glutamyl-tRNA(Glu) => 1746 H+ + 1746 Phosphate + 873 ADP + 873 GDP + 17 tRNA(Tyr) + 27 tRNA(Ala) + 16 tRNA(Arg) + 21 tRNA(Asn) + 4 tRNA(Cys) + 22 tRNA(Gln) + 10 tRNA(Gly) + 6 tRNA(His) + 32 tRNA(Ile) + 63 tRNA(Leu) + 40 tRNA(Lys) + 10 tRNA(Met) + 16 tRNA(Phe) + 7 tRNA(Pro) + 47 tRNA(Ser) + 13 tRNA(Thr) + 2 tRNA(Trp) + 21 tRNA(Val) + 26 tRNA(Asp) + 36 tRNA (Glu) + PAS_chr3_1069_peptide  (cytoplasm)

18013. r_PAS_chr3_1083_peptide_translation
   1074 H2O + 537 ATP + 537 GTP + 3 L-Tyrosyl-tRNA(Tyr) + 17 L-Alanyl-tRNA(Ala) + 13 L-Arginyl-tRNA(Arg) + 14 L-Asparaginyl-tRNA(Asn) + 10 L-Glutaminyl-tRNA(Gln) + 20 Glycyl-tRNA(Gly) + 10 L-Histidyl-tRNA(His) + 17 L-Isoleucyl-tRNA(Ile) + 26 L-Leucyl-tRNA(Leu) + 16 L-Lysine-tRNA (Lys) + 8 L-Methionyl-tRNA (Met) + 13 L-Phenylalanyl-tRNA(Phe) + 10 L-Prolyl-tRNA(Pro) + 20 L-Seryl-tRNA(Ser) + 14 L-Threonyl-tRNA(Thr) + 13 L-Valyl-tRNA(Val) + 22 L-Aspartyl-tRNA(Asp) + 22 L-Glutamyl-tRNA(Glu) => 1074 H+ + 1074 Phosphate + 537 ADP + 537 GDP + 3 tRNA(Tyr) + 17 tRNA(Ala) + 13 tRNA(Arg) + 14 tRNA(Asn) + 10 tRNA(Gln) + 20 tRNA(Gly) + 10 tRNA(His) + 17 tRNA(Ile) + 26 tRNA(Leu) + 16 tRNA(Lys) + 8 tRNA(Met) + 13 tRNA(Phe) + 10 tRNA(Pro) + 20 tRNA(Ser) + 14 tRNA(Thr) + 13 tRNA(Val) + 22 tRNA(Asp) + 22 tRNA (Glu) + PAS_chr3_1083_peptide  (cytoplasm)

18014. r_PAS_chr3_1103_peptide_translation
   1022 H2O + 511 ATP + 511 GTP + 7 L-Tyrosyl-tRNA(Tyr) + 17 L-Alanyl-tRNA(Ala) + 27 L-Arginyl-tRNA(Arg) + 15 L-Asparaginyl-tRNA(Asn) + 10 L-Glutaminyl-tRNA(Gln) + 11 Glycyl-tRNA(Gly) + 4 L-Histidyl-tRNA(His) + 12 L-Isoleucyl-tRNA(Ile) + 15 L-Leucyl-tRNA(Leu) + 34 L-Lysine-tRNA (Lys) + 3 L-Methionyl-tRNA (Met) + 7 L-Phenylalanyl-tRNA(Phe) + 5 L-Prolyl-tRNA(Pro) + 16 L-Seryl-tRNA(Ser) + 12 L-Threonyl-tRNA(Thr) + L-Tryptophanyl-tRNA(Trp) + 12 L-Valyl-tRNA(Val) + 15 L-Aspartyl-tRNA(Asp) + 32 L-Glutamyl-tRNA(Glu) => 1022 H+ + 1022 Phosphate + 511 ADP + 511 GDP + 7 tRNA(Tyr) + 17 tRNA(Ala) + 27 tRNA(Arg) + 15 tRNA(Asn) + 10 tRNA(Gln) + 11 tRNA(Gly) + 4 tRNA(His) + 12 tRNA(Ile) + 15 tRNA(Leu) + 34 tRNA(Lys) + 3 tRNA(Met) + 7 tRNA(Phe) + 5 tRNA(Pro) + 16 tRNA(Ser) + 12 tRNA(Thr) + tRNA(Trp) + 12 tRNA(Val) + 15 tRNA(Asp) + 32 tRNA (Glu) + PAS_chr3_1103_peptide  (cytoplasm)

18015. r_PAS_chr3_1118_peptide_translation
   2890 H2O + 1445 ATP + 1445 GTP + 20 L-Tyrosyl-tRNA(Tyr) + 33 L-Alanyl-tRNA(Ala) + 45 L-Arginyl-tRNA(Arg) + 34 L-Asparaginyl-tRNA(Asn) + 9 L-Cysteinyl-tRNA(Cys) + 31 L-Glutaminyl-tRNA(Gln) + 36 Glycyl-tRNA(Gly) + 16 L-Histidyl-tRNA(His) + 35 L-Isoleucyl-tRNA(Ile) + 86 L-Leucyl-tRNA(Leu) + 58 L-Lysine-tRNA (Lys) + 13 L-Methionyl-tRNA (Met) + 22 L-Phenylalanyl-tRNA(Phe) + 35 L-Prolyl-tRNA(Pro) + 56 L-Seryl-tRNA(Ser) + 50 L-Threonyl-tRNA(Thr) + 3 L-Tryptophanyl-tRNA(Trp) + 49 L-Valyl-tRNA(Val) + 44 L-Aspartyl-tRNA(Asp) + 47 L-Glutamyl-tRNA(Glu) => 2890 H+ + 2890 Phosphate + 1445 ADP + 1445 GDP + 20 tRNA(Tyr) + 33 tRNA(Ala) + 45 tRNA(Arg) + 34 tRNA(Asn) + 9 tRNA(Cys) + 31 tRNA(Gln) + 36 tRNA(Gly) + 16 tRNA(His) + 35 tRNA(Ile) + 86 tRNA(Leu) + 58 tRNA(Lys) + 13 tRNA(Met) + 22 tRNA(Phe) + 35 tRNA(Pro) + 56 tRNA(Ser) + 50 tRNA(Thr) + 3 tRNA(Trp) + 49 tRNA(Val) + 44 tRNA(Asp) + 47 tRNA (Glu) + PAS_chr3_1118_peptide  (cytoplasm)

18016. r_PAS_chr3_1129_peptide_translation
   1026 H2O + 513 ATP + 513 GTP + 9 L-Tyrosyl-tRNA(Tyr) + 19 L-Alanyl-tRNA(Ala) + 11 L-Arginyl-tRNA(Arg) + 3 L-Asparaginyl-tRNA(Asn) + 3 L-Cysteinyl-tRNA(Cys) + 12 L-Glutaminyl-tRNA(Gln) + 20 Glycyl-tRNA(Gly) + 5 L-Histidyl-tRNA(His) + 14 L-Isoleucyl-tRNA(Ile) + 27 L-Leucyl-tRNA(Leu) + 14 L-Lysine-tRNA (Lys) + 7 L-Methionyl-tRNA (Met) + 8 L-Phenylalanyl-tRNA(Phe) + 6 L-Prolyl-tRNA(Pro) + 28 L-Seryl-tRNA(Ser) + 13 L-Threonyl-tRNA(Thr) + 15 L-Valyl-tRNA(Val) + 16 L-Aspartyl-tRNA(Asp) + 26 L-Glutamyl-tRNA(Glu) => 1026 H+ + 1026 Phosphate + 513 ADP + 513 GDP + 9 tRNA(Tyr) + 19 tRNA(Ala) + 11 tRNA(Arg) + 3 tRNA(Asn) + 3 tRNA(Cys) + 12 tRNA(Gln) + 20 tRNA(Gly) + 5 tRNA(His) + 14 tRNA(Ile) + 27 tRNA(Leu) + 14 tRNA(Lys) + 7 tRNA(Met) + 8 tRNA(Phe) + 6 tRNA(Pro) + 28 tRNA(Ser) + 13 tRNA(Thr) + 15 tRNA(Val) + 16 tRNA(Asp) + 26 tRNA (Glu) + PAS_chr3_1129_peptide  (cytoplasm)

18017. r_PAS_chr3_1176_peptide_translation
   1698 H2O + 849 ATP + 849 GTP + 15 L-Tyrosyl-tRNA(Tyr) + 27 L-Alanyl-tRNA(Ala) + 20 L-Arginyl-tRNA(Arg) + 11 L-Asparaginyl-tRNA(Asn) + 24 L-Glutaminyl-tRNA(Gln) + 22 Glycyl-tRNA(Gly) + 2 L-Histidyl-tRNA(His) + 18 L-Isoleucyl-tRNA(Ile) + 34 L-Leucyl-tRNA(Leu) + 49 L-Lysine-tRNA (Lys) + 8 L-Methionyl-tRNA (Met) + 18 L-Phenylalanyl-tRNA(Phe) + 16 L-Prolyl-tRNA(Pro) + 32 L-Seryl-tRNA(Ser) + 7 L-Threonyl-tRNA(Thr) + 3 L-Tryptophanyl-tRNA(Trp) + 12 L-Valyl-tRNA(Val) + 56 L-Aspartyl-tRNA(Asp) + 50 L-Glutamyl-tRNA(Glu) => 1698 H+ + 1698 Phosphate + 849 ADP + 849 GDP + 15 tRNA(Tyr) + 27 tRNA(Ala) + 20 tRNA(Arg) + 11 tRNA(Asn) + 24 tRNA(Gln) + 22 tRNA(Gly) + 2 tRNA(His) + 18 tRNA(Ile) + 34 tRNA(Leu) + 49 tRNA(Lys) + 8 tRNA(Met) + 18 tRNA(Phe) + 16 tRNA(Pro) + 32 tRNA(Ser) + 7 tRNA(Thr) + 3 tRNA(Trp) + 12 tRNA(Val) + 56 tRNA(Asp) + 50 tRNA (Glu) + PAS_chr3_1176_peptide  (cytoplasm)

18018. r_PAS_chr3_1200_peptide_translation
   582 H2O + 291 ATP + 291 GTP + L-Tyrosyl-tRNA(Tyr) + 14 L-Alanyl-tRNA(Ala) + 6 L-Arginyl-tRNA(Arg) + 3 L-Asparaginyl-tRNA(Asn) + 5 L-Cysteinyl-tRNA(Cys) + 5 L-Glutaminyl-tRNA(Gln) + 8 Glycyl-tRNA(Gly) + 2 L-Histidyl-tRNA(His) + 8 L-Isoleucyl-tRNA(Ile) + 15 L-Leucyl-tRNA(Leu) + 9 L-Lysine-tRNA (Lys) + 2 L-Methionyl-tRNA (Met) + L-Phenylalanyl-tRNA(Phe) + 2 L-Prolyl-tRNA(Pro) + 14 L-Seryl-tRNA(Ser) + 3 L-Threonyl-tRNA(Thr) + 2 L-Tryptophanyl-tRNA(Trp) + 18 L-Valyl-tRNA(Val) + 10 L-Aspartyl-tRNA(Asp) + 17 L-Glutamyl-tRNA(Glu) => 582 H+ + 582 Phosphate + 291 ADP + 291 GDP + tRNA(Tyr) + 14 tRNA(Ala) + 6 tRNA(Arg) + 3 tRNA(Asn) + 5 tRNA(Cys) + 5 tRNA(Gln) + 8 tRNA(Gly) + 2 tRNA(His) + 8 tRNA(Ile) + 15 tRNA(Leu) + 9 tRNA(Lys) + 2 tRNA(Met) + tRNA(Phe) + 2 tRNA(Pro) + 14 tRNA(Ser) + 3 tRNA(Thr) + 2 tRNA(Trp) + 18 tRNA(Val) + 10 tRNA(Asp) + 17 tRNA (Glu) + PAS_chr3_1200_peptide  (cytoplasm)

18019. r_PAS_chr4_0030_peptide_translation
   2790 H2O + 1395 ATP + 1395 GTP + 13 L-Tyrosyl-tRNA(Tyr) + 36 L-Alanyl-tRNA(Ala) + 38 L-Arginyl-tRNA(Arg) + 24 L-Asparaginyl-tRNA(Asn) + 7 L-Cysteinyl-tRNA(Cys) + 19 L-Glutaminyl-tRNA(Gln) + 53 Glycyl-tRNA(Gly) + 19 L-Histidyl-tRNA(His) + 37 L-Isoleucyl-tRNA(Ile) + 71 L-Leucyl-tRNA(Leu) + 56 L-Lysine-tRNA (Lys) + 13 L-Methionyl-tRNA (Met) + 29 L-Phenylalanyl-tRNA(Phe) + 29 L-Prolyl-tRNA(Pro) + 58 L-Seryl-tRNA(Ser) + 60 L-Threonyl-tRNA(Thr) + 4 L-Tryptophanyl-tRNA(Trp) + 43 L-Valyl-tRNA(Val) + 42 L-Aspartyl-tRNA(Asp) + 46 L-Glutamyl-tRNA(Glu) => 2790 H+ + 2790 Phosphate + 1395 ADP + 1395 GDP + 13 tRNA(Tyr) + 36 tRNA(Ala) + 38 tRNA(Arg) + 24 tRNA(Asn) + 7 tRNA(Cys) + 19 tRNA(Gln) + 53 tRNA(Gly) + 19 tRNA(His) + 37 tRNA(Ile) + 71 tRNA(Leu) + 56 tRNA(Lys) + 13 tRNA(Met) + 29 tRNA(Phe) + 29 tRNA(Pro) + 58 tRNA(Ser) + 60 tRNA(Thr) + 4 tRNA(Trp) + 43 tRNA(Val) + 42 tRNA(Asp) + 46 tRNA (Glu) + PAS_chr4_0030_peptide  (cytoplasm)

18020. r_PAS_chr4_0041_peptide_translation
   522 H2O + 261 ATP + 261 GTP + 9 L-Tyrosyl-tRNA(Tyr) + 5 L-Alanyl-tRNA(Ala) + 5 L-Arginyl-tRNA(Arg) + 6 L-Asparaginyl-tRNA(Asn) + 5 L-Glutaminyl-tRNA(Gln) + 7 Glycyl-tRNA(Gly) + 2 L-Histidyl-tRNA(His) + 12 L-Isoleucyl-tRNA(Ile) + 8 L-Leucyl-tRNA(Leu) + 13 L-Lysine-tRNA (Lys) + 2 L-Methionyl-tRNA (Met) + 7 L-Phenylalanyl-tRNA(Phe) + 4 L-Prolyl-tRNA(Pro) + 8 L-Seryl-tRNA(Ser) + 10 L-Threonyl-tRNA(Thr) + L-Tryptophanyl-tRNA(Trp) + 6 L-Valyl-tRNA(Val) + 8 L-Aspartyl-tRNA(Asp) + 12 L-Glutamyl-tRNA(Glu) => 522 H+ + 522 Phosphate + 261 ADP + 261 GDP + 9 tRNA(Tyr) + 5 tRNA(Ala) + 5 tRNA(Arg) + 6 tRNA(Asn) + 5 tRNA(Gln) + 7 tRNA(Gly) + 2 tRNA(His) + 12 tRNA(Ile) + 8 tRNA(Leu) + 13 tRNA(Lys) + 2 tRNA(Met) + 7 tRNA(Phe) + 4 tRNA(Pro) + 8 tRNA(Ser) + 10 tRNA(Thr) + tRNA(Trp) + 6 tRNA(Val) + 8 tRNA(Asp) + 12 tRNA (Glu) + PAS_chr4_0041_peptide  (cytoplasm)

18021. r_PAS_chr4_0066_peptide_translation
   1006 H2O + 503 ATP + 503 GTP + 12 L-Tyrosyl-tRNA(Tyr) + 27 L-Alanyl-tRNA(Ala) + 13 L-Arginyl-tRNA(Arg) + 7 L-Asparaginyl-tRNA(Asn) + L-Cysteinyl-tRNA(Cys) + 9 L-Glutaminyl-tRNA(Gln) + 15 Glycyl-tRNA(Gly) + 2 L-Histidyl-tRNA(His) + 18 L-Isoleucyl-tRNA(Ile) + 19 L-Leucyl-tRNA(Leu) + 18 L-Lysine-tRNA (Lys) + 9 L-Methionyl-tRNA (Met) + 11 L-Phenylalanyl-tRNA(Phe) + 9 L-Prolyl-tRNA(Pro) + 20 L-Seryl-tRNA(Ser) + 12 L-Threonyl-tRNA(Thr) + L-Tryptophanyl-tRNA(Trp) + 15 L-Valyl-tRNA(Val) + 15 L-Aspartyl-tRNA(Asp) + 18 L-Glutamyl-tRNA(Glu) => 1006 H+ + 1006 Phosphate + 503 ADP + 503 GDP + 12 tRNA(Tyr) + 27 tRNA(Ala) + 13 tRNA(Arg) + 7 tRNA(Asn) + tRNA(Cys) + 9 tRNA(Gln) + 15 tRNA(Gly) + 2 tRNA(His) + 18 tRNA(Ile) + 19 tRNA(Leu) + 18 tRNA(Lys) + 9 tRNA(Met) + 11 tRNA(Phe) + 9 tRNA(Pro) + 20 tRNA(Ser) + 12 tRNA(Thr) + tRNA(Trp) + 15 tRNA(Val) + 15 tRNA(Asp) + 18 tRNA (Glu) + PAS_chr4_0066_peptide  (cytoplasm)

18022. r_PAS_chr4_0082_peptide_translation
   1710 H2O + 855 ATP + 855 GTP + 7 L-Tyrosyl-tRNA(Tyr) + 27 L-Alanyl-tRNA(Ala) + 10 L-Arginyl-tRNA(Arg) + 20 L-Asparaginyl-tRNA(Asn) + 3 L-Cysteinyl-tRNA(Cys) + 16 L-Glutaminyl-tRNA(Gln) + 36 Glycyl-tRNA(Gly) + 9 L-Histidyl-tRNA(His) + 33 L-Isoleucyl-tRNA(Ile) + 32 L-Leucyl-tRNA(Leu) + 15 L-Lysine-tRNA (Lys) + 6 L-Methionyl-tRNA (Met) + 19 L-Phenylalanyl-tRNA(Phe) + 15 L-Prolyl-tRNA(Pro) + 32 L-Seryl-tRNA(Ser) + 33 L-Threonyl-tRNA(Thr) + 9 L-Tryptophanyl-tRNA(Trp) + 34 L-Valyl-tRNA(Val) + 36 L-Aspartyl-tRNA(Asp) + 35 L-Glutamyl-tRNA(Glu) => 1710 H+ + 1710 Phosphate + 855 ADP + 855 GDP + 7 tRNA(Tyr) + 27 tRNA(Ala) + 10 tRNA(Arg) + 20 tRNA(Asn) + 3 tRNA(Cys) + 16 tRNA(Gln) + 36 tRNA(Gly) + 9 tRNA(His) + 33 tRNA(Ile) + 32 tRNA(Leu) + 15 tRNA(Lys) + 6 tRNA(Met) + 19 tRNA(Phe) + 15 tRNA(Pro) + 32 tRNA(Ser) + 33 tRNA(Thr) + 9 tRNA(Trp) + 34 tRNA(Val) + 36 tRNA(Asp) + 35 tRNA (Glu) + PAS_chr4_0082_peptide  (cytoplasm)

18023. r_PAS_chr4_0094_peptide_translation
   950 H2O + 475 ATP + 475 GTP + 6 L-Tyrosyl-tRNA(Tyr) + 20 L-Alanyl-tRNA(Ala) + 24 L-Arginyl-tRNA(Arg) + 7 L-Asparaginyl-tRNA(Asn) + 3 L-Cysteinyl-tRNA(Cys) + 13 L-Glutaminyl-tRNA(Gln) + 16 Glycyl-tRNA(Gly) + 4 L-Histidyl-tRNA(His) + 15 L-Isoleucyl-tRNA(Ile) + 17 L-Leucyl-tRNA(Leu) + 30 L-Lysine-tRNA (Lys) + 5 L-Methionyl-tRNA (Met) + 8 L-Phenylalanyl-tRNA(Phe) + 8 L-Prolyl-tRNA(Pro) + 9 L-Seryl-tRNA(Ser) + 8 L-Threonyl-tRNA(Thr) + 14 L-Valyl-tRNA(Val) + 11 L-Aspartyl-tRNA(Asp) + 19 L-Glutamyl-tRNA(Glu) => 950 H+ + 950 Phosphate + 475 ADP + 475 GDP + 6 tRNA(Tyr) + 20 tRNA(Ala) + 24 tRNA(Arg) + 7 tRNA(Asn) + 3 tRNA(Cys) + 13 tRNA(Gln) + 16 tRNA(Gly) + 4 tRNA(His) + 15 tRNA(Ile) + 17 tRNA(Leu) + 30 tRNA(Lys) + 5 tRNA(Met) + 8 tRNA(Phe) + 8 tRNA(Pro) + 9 tRNA(Ser) + 8 tRNA(Thr) + 14 tRNA(Val) + 11 tRNA(Asp) + 19 tRNA (Glu) + PAS_chr4_0094_peptide  (cytoplasm)

18024. r_PAS_chr4_0105_peptide_translation
   2546 H2O + 1273 ATP + 1273 GTP + 20 L-Tyrosyl-tRNA(Tyr) + 42 L-Alanyl-tRNA(Ala) + 53 L-Arginyl-tRNA(Arg) + 28 L-Asparaginyl-tRNA(Asn) + 7 L-Cysteinyl-tRNA(Cys) + 23 L-Glutaminyl-tRNA(Gln) + 28 Glycyl-tRNA(Gly) + 15 L-Histidyl-tRNA(His) + 38 L-Isoleucyl-tRNA(Ile) + 54 L-Leucyl-tRNA(Leu) + 55 L-Lysine-tRNA (Lys) + 22 L-Methionyl-tRNA (Met) + 19 L-Phenylalanyl-tRNA(Phe) + 24 L-Prolyl-tRNA(Pro) + 41 L-Seryl-tRNA(Ser) + 31 L-Threonyl-tRNA(Thr) + 3 L-Tryptophanyl-tRNA(Trp) + 41 L-Valyl-tRNA(Val) + 49 L-Aspartyl-tRNA(Asp) + 43 L-Glutamyl-tRNA(Glu) => 2546 H+ + 2546 Phosphate + 1273 ADP + 1273 GDP + 20 tRNA(Tyr) + 42 tRNA(Ala) + 53 tRNA(Arg) + 28 tRNA(Asn) + 7 tRNA(Cys) + 23 tRNA(Gln) + 28 tRNA(Gly) + 15 tRNA(His) + 38 tRNA(Ile) + 54 tRNA(Leu) + 55 tRNA(Lys) + 22 tRNA(Met) + 19 tRNA(Phe) + 24 tRNA(Pro) + 41 tRNA(Ser) + 31 tRNA(Thr) + 3 tRNA(Trp) + 41 tRNA(Val) + 49 tRNA(Asp) + 43 tRNA (Glu) + PAS_chr4_0105_peptide  (cytoplasm)

18025. r_PAS_chr4_0107_peptide_translation
   1022 H2O + 511 ATP + 511 GTP + 5 L-Tyrosyl-tRNA(Tyr) + 23 L-Alanyl-tRNA(Ala) + 24 L-Arginyl-tRNA(Arg) + 12 L-Asparaginyl-tRNA(Asn) + 8 L-Glutaminyl-tRNA(Gln) + 36 Glycyl-tRNA(Gly) + 8 L-Histidyl-tRNA(His) + 21 L-Isoleucyl-tRNA(Ile) + 16 L-Leucyl-tRNA(Leu) + 21 L-Lysine-tRNA (Lys) + 3 L-Methionyl-tRNA (Met) + 5 L-Phenylalanyl-tRNA(Phe) + 11 L-Prolyl-tRNA(Pro) + 13 L-Seryl-tRNA(Ser) + 14 L-Threonyl-tRNA(Thr) + L-Tryptophanyl-tRNA(Trp) + 17 L-Valyl-tRNA(Val) + 8 L-Aspartyl-tRNA(Asp) + 9 L-Glutamyl-tRNA(Glu) => 1022 H+ + 1022 Phosphate + 511 ADP + 511 GDP + 5 tRNA(Tyr) + 23 tRNA(Ala) + 24 tRNA(Arg) + 12 tRNA(Asn) + 8 tRNA(Gln) + 36 tRNA(Gly) + 8 tRNA(His) + 21 tRNA(Ile) + 16 tRNA(Leu) + 21 tRNA(Lys) + 3 tRNA(Met) + 5 tRNA(Phe) + 11 tRNA(Pro) + 13 tRNA(Ser) + 14 tRNA(Thr) + tRNA(Trp) + 17 tRNA(Val) + 8 tRNA(Asp) + 9 tRNA (Glu) + PAS_chr4_0107_peptide  (cytoplasm)

18026. r_PAS_chr4_0131_peptide_translation
   674 H2O + 337 ATP + 337 GTP + 4 L-Tyrosyl-tRNA(Tyr) + 14 L-Alanyl-tRNA(Ala) + 10 L-Arginyl-tRNA(Arg) + 5 L-Asparaginyl-tRNA(Asn) + 4 L-Glutaminyl-tRNA(Gln) + 10 Glycyl-tRNA(Gly) + 4 L-Histidyl-tRNA(His) + 6 L-Isoleucyl-tRNA(Ile) + 20 L-Leucyl-tRNA(Leu) + 15 L-Lysine-tRNA (Lys) + 3 L-Methionyl-tRNA (Met) + 8 L-Phenylalanyl-tRNA(Phe) + 9 L-Prolyl-tRNA(Pro) + 11 L-Seryl-tRNA(Ser) + 7 L-Threonyl-tRNA(Thr) + 14 L-Valyl-tRNA(Val) + 11 L-Aspartyl-tRNA(Asp) + 13 L-Glutamyl-tRNA(Glu) => 674 H+ + 674 Phosphate + 337 ADP + 337 GDP + 4 tRNA(Tyr) + 14 tRNA(Ala) + 10 tRNA(Arg) + 5 tRNA(Asn) + 4 tRNA(Gln) + 10 tRNA(Gly) + 4 tRNA(His) + 6 tRNA(Ile) + 20 tRNA(Leu) + 15 tRNA(Lys) + 3 tRNA(Met) + 8 tRNA(Phe) + 9 tRNA(Pro) + 11 tRNA(Ser) + 7 tRNA(Thr) + 14 tRNA(Val) + 11 tRNA(Asp) + 13 tRNA (Glu) + PAS_chr4_0131_peptide  (cytoplasm)

18027. r_PAS_chr4_0139_peptide_translation
   1558 H2O + 779 ATP + 779 GTP + 11 L-Tyrosyl-tRNA(Tyr) + 30 L-Alanyl-tRNA(Ala) + 30 L-Arginyl-tRNA(Arg) + 10 L-Asparaginyl-tRNA(Asn) + 2 L-Cysteinyl-tRNA(Cys) + 10 L-Glutaminyl-tRNA(Gln) + 29 Glycyl-tRNA(Gly) + 15 L-Histidyl-tRNA(His) + 18 L-Isoleucyl-tRNA(Ile) + 21 L-Leucyl-tRNA(Leu) + 41 L-Lysine-tRNA (Lys) + 7 L-Methionyl-tRNA (Met) + 15 L-Phenylalanyl-tRNA(Phe) + 16 L-Prolyl-tRNA(Pro) + 25 L-Seryl-tRNA(Ser) + 30 L-Threonyl-tRNA(Thr) + 7 L-Tryptophanyl-tRNA(Trp) + 36 L-Valyl-tRNA(Val) + 18 L-Aspartyl-tRNA(Asp) + 18 L-Glutamyl-tRNA(Glu) => 1558 H+ + 1558 Phosphate + 779 ADP + 779 GDP + 11 tRNA(Tyr) + 30 tRNA(Ala) + 30 tRNA(Arg) + 10 tRNA(Asn) + 2 tRNA(Cys) + 10 tRNA(Gln) + 29 tRNA(Gly) + 15 tRNA(His) + 18 tRNA(Ile) + 21 tRNA(Leu) + 41 tRNA(Lys) + 7 tRNA(Met) + 15 tRNA(Phe) + 16 tRNA(Pro) + 25 tRNA(Ser) + 30 tRNA(Thr) + 7 tRNA(Trp) + 36 tRNA(Val) + 18 tRNA(Asp) + 18 tRNA (Glu) + PAS_chr4_0139_peptide  (cytoplasm)

18028. r_PAS_chr4_0180_peptide_translation
   474 H2O + 237 ATP + 237 GTP + 3 L-Tyrosyl-tRNA(Tyr) + 7 L-Alanyl-tRNA(Ala) + 10 L-Arginyl-tRNA(Arg) + 5 L-Asparaginyl-tRNA(Asn) + L-Glutaminyl-tRNA(Gln) + 6 Glycyl-tRNA(Gly) + 2 L-Histidyl-tRNA(His) + 5 L-Isoleucyl-tRNA(Ile) + 9 L-Leucyl-tRNA(Leu) + 15 L-Lysine-tRNA (Lys) + 5 L-Methionyl-tRNA (Met) + 5 L-Phenylalanyl-tRNA(Phe) + 5 L-Prolyl-tRNA(Pro) + 3 L-Seryl-tRNA(Ser) + 5 L-Threonyl-tRNA(Thr) + L-Tryptophanyl-tRNA(Trp) + 13 L-Valyl-tRNA(Val) + 7 L-Aspartyl-tRNA(Asp) + 11 L-Glutamyl-tRNA(Glu) => 474 H+ + 474 Phosphate + 237 ADP + 237 GDP + 3 tRNA(Tyr) + 7 tRNA(Ala) + 10 tRNA(Arg) + 5 tRNA(Asn) + tRNA(Gln) + 6 tRNA(Gly) + 2 tRNA(His) + 5 tRNA(Ile) + 9 tRNA(Leu) + 15 tRNA(Lys) + 5 tRNA(Met) + 5 tRNA(Phe) + 5 tRNA(Pro) + 3 tRNA(Ser) + 5 tRNA(Thr) + tRNA(Trp) + 13 tRNA(Val) + 7 tRNA(Asp) + 11 tRNA (Glu) + PAS_chr4_0180_peptide  (cytoplasm)

18029. r_PAS_chr4_0185_peptide_translation
   1454 H2O + 727 ATP + 727 GTP + 6 L-Tyrosyl-tRNA(Tyr) + 29 L-Alanyl-tRNA(Ala) + 22 L-Arginyl-tRNA(Arg) + 13 L-Asparaginyl-tRNA(Asn) + 8 L-Glutaminyl-tRNA(Gln) + 39 Glycyl-tRNA(Gly) + 3 L-Histidyl-tRNA(His) + 7 L-Isoleucyl-tRNA(Ile) + 12 L-Leucyl-tRNA(Leu) + 31 L-Lysine-tRNA (Lys) + 6 L-Methionyl-tRNA (Met) + 14 L-Phenylalanyl-tRNA(Phe) + 13 L-Prolyl-tRNA(Pro) + 64 L-Seryl-tRNA(Ser) + 12 L-Threonyl-tRNA(Thr) + 2 L-Tryptophanyl-tRNA(Trp) + 14 L-Valyl-tRNA(Val) + 18 L-Aspartyl-tRNA(Asp) + 50 L-Glutamyl-tRNA(Glu) => 1454 H+ + 1454 Phosphate + 727 ADP + 727 GDP + 6 tRNA(Tyr) + 29 tRNA(Ala) + 22 tRNA(Arg) + 13 tRNA(Asn) + 8 tRNA(Gln) + 39 tRNA(Gly) + 3 tRNA(His) + 7 tRNA(Ile) + 12 tRNA(Leu) + 31 tRNA(Lys) + 6 tRNA(Met) + 14 tRNA(Phe) + 13 tRNA(Pro) + 64 tRNA(Ser) + 12 tRNA(Thr) + 2 tRNA(Trp) + 14 tRNA(Val) + 18 tRNA(Asp) + 50 tRNA (Glu) + PAS_chr4_0185_peptide  (cytoplasm)

18030. r_PAS_chr4_0201_peptide_translation
   2154 H2O + 1077 ATP + 1077 GTP + 21 L-Tyrosyl-tRNA(Tyr) + 40 L-Alanyl-tRNA(Ala) + 41 L-Arginyl-tRNA(Arg) + 28 L-Asparaginyl-tRNA(Asn) + 7 L-Cysteinyl-tRNA(Cys) + 21 L-Glutaminyl-tRNA(Gln) + 73 Glycyl-tRNA(Gly) + 7 L-Histidyl-tRNA(His) + 28 L-Isoleucyl-tRNA(Ile) + 35 L-Leucyl-tRNA(Leu) + 28 L-Lysine-tRNA (Lys) + 14 L-Methionyl-tRNA (Met) + 19 L-Phenylalanyl-tRNA(Phe) + 25 L-Prolyl-tRNA(Pro) + 26 L-Seryl-tRNA(Ser) + 27 L-Threonyl-tRNA(Thr) + 6 L-Tryptophanyl-tRNA(Trp) + 31 L-Valyl-tRNA(Val) + 35 L-Aspartyl-tRNA(Asp) + 26 L-Glutamyl-tRNA(Glu) => 2154 H+ + 2154 Phosphate + 1077 ADP + 1077 GDP + 21 tRNA(Tyr) + 40 tRNA(Ala) + 41 tRNA(Arg) + 28 tRNA(Asn) + 7 tRNA(Cys) + 21 tRNA(Gln) + 73 tRNA(Gly) + 7 tRNA(His) + 28 tRNA(Ile) + 35 tRNA(Leu) + 28 tRNA(Lys) + 14 tRNA(Met) + 19 tRNA(Phe) + 25 tRNA(Pro) + 26 tRNA(Ser) + 27 tRNA(Thr) + 6 tRNA(Trp) + 31 tRNA(Val) + 35 tRNA(Asp) + 26 tRNA (Glu) + PAS_chr4_0201_peptide  (cytoplasm)

18031. r_PAS_chr4_0208_peptide_translation
   802 H2O + 401 ATP + 401 GTP + 8 L-Tyrosyl-tRNA(Tyr) + 19 L-Alanyl-tRNA(Ala) + 19 L-Arginyl-tRNA(Arg) + 6 L-Asparaginyl-tRNA(Asn) + L-Cysteinyl-tRNA(Cys) + 5 L-Glutaminyl-tRNA(Gln) + 15 Glycyl-tRNA(Gly) + 5 L-Histidyl-tRNA(His) + 6 L-Isoleucyl-tRNA(Ile) + 17 L-Leucyl-tRNA(Leu) + 23 L-Lysine-tRNA (Lys) + 4 L-Methionyl-tRNA (Met) + 10 L-Phenylalanyl-tRNA(Phe) + 7 L-Prolyl-tRNA(Pro) + 10 L-Seryl-tRNA(Ser) + 8 L-Threonyl-tRNA(Thr) + L-Tryptophanyl-tRNA(Trp) + 16 L-Valyl-tRNA(Val) + 5 L-Aspartyl-tRNA(Asp) + 15 L-Glutamyl-tRNA(Glu) => 802 H+ + 802 Phosphate + 401 ADP + 401 GDP + 8 tRNA(Tyr) + 19 tRNA(Ala) + 19 tRNA(Arg) + 6 tRNA(Asn) + tRNA(Cys) + 5 tRNA(Gln) + 15 tRNA(Gly) + 5 tRNA(His) + 6 tRNA(Ile) + 17 tRNA(Leu) + 23 tRNA(Lys) + 4 tRNA(Met) + 10 tRNA(Phe) + 7 tRNA(Pro) + 10 tRNA(Ser) + 8 tRNA(Thr) + tRNA(Trp) + 16 tRNA(Val) + 5 tRNA(Asp) + 15 tRNA (Glu) + PAS_chr4_0208_peptide  (cytoplasm)

18032. r_PAS_chr4_0211_peptide_translation
   758 H2O + 379 ATP + 379 GTP + 3 L-Tyrosyl-tRNA(Tyr) + 8 L-Alanyl-tRNA(Ala) + 10 L-Arginyl-tRNA(Arg) + 4 L-Asparaginyl-tRNA(Asn) + 8 L-Glutaminyl-tRNA(Gln) + 7 Glycyl-tRNA(Gly) + 3 L-Histidyl-tRNA(His) + 15 L-Isoleucyl-tRNA(Ile) + 20 L-Leucyl-tRNA(Leu) + 20 L-Lysine-tRNA (Lys) + 2 L-Methionyl-tRNA (Met) + 9 L-Phenylalanyl-tRNA(Phe) + 12 L-Prolyl-tRNA(Pro) + 12 L-Seryl-tRNA(Ser) + 11 L-Threonyl-tRNA(Thr) + 19 L-Valyl-tRNA(Val) + 10 L-Aspartyl-tRNA(Asp) + 16 L-Glutamyl-tRNA(Glu) => 758 H+ + 758 Phosphate + 379 ADP + 379 GDP + 3 tRNA(Tyr) + 8 tRNA(Ala) + 10 tRNA(Arg) + 4 tRNA(Asn) + 8 tRNA(Gln) + 7 tRNA(Gly) + 3 tRNA(His) + 15 tRNA(Ile) + 20 tRNA(Leu) + 20 tRNA(Lys) + 2 tRNA(Met) + 9 tRNA(Phe) + 12 tRNA(Pro) + 12 tRNA(Ser) + 11 tRNA(Thr) + 19 tRNA(Val) + 10 tRNA(Asp) + 16 tRNA (Glu) + PAS_chr4_0211_peptide  (cytoplasm)

18033. r_PAS_chr4_0231_peptide_translation
   3070 H2O + 1535 ATP + 1535 GTP + 14 L-Tyrosyl-tRNA(Tyr) + 53 L-Alanyl-tRNA(Ala) + 38 L-Arginyl-tRNA(Arg) + 28 L-Asparaginyl-tRNA(Asn) + 6 L-Cysteinyl-tRNA(Cys) + 43 L-Glutaminyl-tRNA(Gln) + 36 Glycyl-tRNA(Gly) + 15 L-Histidyl-tRNA(His) + 46 L-Isoleucyl-tRNA(Ile) + 82 L-Leucyl-tRNA(Leu) + 83 L-Lysine-tRNA (Lys) + 15 L-Methionyl-tRNA (Met) + 29 L-Phenylalanyl-tRNA(Phe) + 28 L-Prolyl-tRNA(Pro) + 51 L-Seryl-tRNA(Ser) + 36 L-Threonyl-tRNA(Thr) + 4 L-Tryptophanyl-tRNA(Trp) + 31 L-Valyl-tRNA(Val) + 55 L-Aspartyl-tRNA(Asp) + 74 L-Glutamyl-tRNA(Glu) => 3070 H+ + 3070 Phosphate + 1535 ADP + 1535 GDP + 14 tRNA(Tyr) + 53 tRNA(Ala) + 38 tRNA(Arg) + 28 tRNA(Asn) + 6 tRNA(Cys) + 43 tRNA(Gln) + 36 tRNA(Gly) + 15 tRNA(His) + 46 tRNA(Ile) + 82 tRNA(Leu) + 83 tRNA(Lys) + 15 tRNA(Met) + 29 tRNA(Phe) + 28 tRNA(Pro) + 51 tRNA(Ser) + 36 tRNA(Thr) + 4 tRNA(Trp) + 31 tRNA(Val) + 55 tRNA(Asp) + 74 tRNA (Glu) + PAS_chr4_0231_peptide  (cytoplasm)

18034. r_PAS_chr4_0246_peptide_translation
   1134 H2O + 567 ATP + 567 GTP + 6 L-Tyrosyl-tRNA(Tyr) + 18 L-Alanyl-tRNA(Ala) + 21 L-Arginyl-tRNA(Arg) + 9 L-Asparaginyl-tRNA(Asn) + 8 L-Glutaminyl-tRNA(Gln) + 23 Glycyl-tRNA(Gly) + 9 L-Histidyl-tRNA(His) + 18 L-Isoleucyl-tRNA(Ile) + 26 L-Leucyl-tRNA(Leu) + 25 L-Lysine-tRNA (Lys) + 6 L-Methionyl-tRNA (Met) + 11 L-Phenylalanyl-tRNA(Phe) + 13 L-Prolyl-tRNA(Pro) + 9 L-Seryl-tRNA(Ser) + 13 L-Threonyl-tRNA(Thr) + L-Tryptophanyl-tRNA(Trp) + 26 L-Valyl-tRNA(Val) + 20 L-Aspartyl-tRNA(Asp) + 21 L-Glutamyl-tRNA(Glu) => 1134 H+ + 1134 Phosphate + 567 ADP + 567 GDP + 6 tRNA(Tyr) + 18 tRNA(Ala) + 21 tRNA(Arg) + 9 tRNA(Asn) + 8 tRNA(Gln) + 23 tRNA(Gly) + 9 tRNA(His) + 18 tRNA(Ile) + 26 tRNA(Leu) + 25 tRNA(Lys) + 6 tRNA(Met) + 11 tRNA(Phe) + 13 tRNA(Pro) + 9 tRNA(Ser) + 13 tRNA(Thr) + tRNA(Trp) + 26 tRNA(Val) + 20 tRNA(Asp) + 21 tRNA (Glu) + PAS_chr4_0246_peptide  (cytoplasm)

18035. r_PAS_chr4_0258_peptide_translation
   1338 H2O + 669 ATP + 669 GTP + 7 L-Tyrosyl-tRNA(Tyr) + 16 L-Alanyl-tRNA(Ala) + 9 L-Arginyl-tRNA(Arg) + 17 L-Asparaginyl-tRNA(Asn) + 2 L-Cysteinyl-tRNA(Cys) + 10 L-Glutaminyl-tRNA(Gln) + 12 Glycyl-tRNA(Gly) + 14 L-Histidyl-tRNA(His) + 25 L-Isoleucyl-tRNA(Ile) + 38 L-Leucyl-tRNA(Leu) + 39 L-Lysine-tRNA (Lys) + 7 L-Methionyl-tRNA (Met) + 12 L-Phenylalanyl-tRNA(Phe) + 15 L-Prolyl-tRNA(Pro) + 30 L-Seryl-tRNA(Ser) + 22 L-Threonyl-tRNA(Thr) + 2 L-Tryptophanyl-tRNA(Trp) + 21 L-Valyl-tRNA(Val) + 15 L-Aspartyl-tRNA(Asp) + 21 L-Glutamyl-tRNA(Glu) => 1338 H+ + 1338 Phosphate + 669 ADP + 669 GDP + 7 tRNA(Tyr) + 16 tRNA(Ala) + 9 tRNA(Arg) + 17 tRNA(Asn) + 2 tRNA(Cys) + 10 tRNA(Gln) + 12 tRNA(Gly) + 14 tRNA(His) + 25 tRNA(Ile) + 38 tRNA(Leu) + 39 tRNA(Lys) + 7 tRNA(Met) + 12 tRNA(Phe) + 15 tRNA(Pro) + 30 tRNA(Ser) + 22 tRNA(Thr) + 2 tRNA(Trp) + 21 tRNA(Val) + 15 tRNA(Asp) + 21 tRNA (Glu) + PAS_chr4_0258_peptide  (cytoplasm)

18036. r_PAS_chr4_0267_peptide_translation
   514 H2O + 257 ATP + 257 GTP + 5 L-Tyrosyl-tRNA(Tyr) + 4 L-Alanyl-tRNA(Ala) + 12 L-Arginyl-tRNA(Arg) + 5 L-Asparaginyl-tRNA(Asn) + 6 L-Glutaminyl-tRNA(Gln) + 8 Glycyl-tRNA(Gly) + 2 L-Histidyl-tRNA(His) + 9 L-Isoleucyl-tRNA(Ile) + 8 L-Leucyl-tRNA(Leu) + 15 L-Lysine-tRNA (Lys) + 3 L-Methionyl-tRNA (Met) + L-Phenylalanyl-tRNA(Phe) + 5 L-Prolyl-tRNA(Pro) + 18 L-Seryl-tRNA(Ser) + 3 L-Threonyl-tRNA(Thr) + 12 L-Valyl-tRNA(Val) + 5 L-Aspartyl-tRNA(Asp) + 7 L-Glutamyl-tRNA(Glu) => 514 H+ + 514 Phosphate + 257 ADP + 257 GDP + 5 tRNA(Tyr) + 4 tRNA(Ala) + 12 tRNA(Arg) + 5 tRNA(Asn) + 6 tRNA(Gln) + 8 tRNA(Gly) + 2 tRNA(His) + 9 tRNA(Ile) + 8 tRNA(Leu) + 15 tRNA(Lys) + 3 tRNA(Met) + tRNA(Phe) + 5 tRNA(Pro) + 18 tRNA(Ser) + 3 tRNA(Thr) + 12 tRNA(Val) + 5 tRNA(Asp) + 7 tRNA (Glu) + PAS_chr4_0267_peptide  (cytoplasm)

18037. r_PAS_chr4_0278_peptide_translation
   2090 H2O + 1045 ATP + 1045 GTP + 14 L-Tyrosyl-tRNA(Tyr) + 58 L-Alanyl-tRNA(Ala) + 21 L-Arginyl-tRNA(Arg) + 14 L-Asparaginyl-tRNA(Asn) + 14 L-Glutaminyl-tRNA(Gln) + 20 Glycyl-tRNA(Gly) + 7 L-Histidyl-tRNA(His) + 21 L-Isoleucyl-tRNA(Ile) + 56 L-Leucyl-tRNA(Leu) + 73 L-Lysine-tRNA (Lys) + 8 L-Methionyl-tRNA (Met) + 9 L-Phenylalanyl-tRNA(Phe) + 10 L-Prolyl-tRNA(Pro) + 41 L-Seryl-tRNA(Ser) + 27 L-Threonyl-tRNA(Thr) + 2 L-Tryptophanyl-tRNA(Trp) + 34 L-Valyl-tRNA(Val) + 40 L-Aspartyl-tRNA(Asp) + 53 L-Glutamyl-tRNA(Glu) => 2090 H+ + 2090 Phosphate + 1045 ADP + 1045 GDP + 14 tRNA(Tyr) + 58 tRNA(Ala) + 21 tRNA(Arg) + 14 tRNA(Asn) + 14 tRNA(Gln) + 20 tRNA(Gly) + 7 tRNA(His) + 21 tRNA(Ile) + 56 tRNA(Leu) + 73 tRNA(Lys) + 8 tRNA(Met) + 9 tRNA(Phe) + 10 tRNA(Pro) + 41 tRNA(Ser) + 27 tRNA(Thr) + 2 tRNA(Trp) + 34 tRNA(Val) + 40 tRNA(Asp) + 53 tRNA (Glu) + PAS_chr4_0278_peptide  (cytoplasm)

18038. r_PAS_chr4_0292_peptide_translation
   546 H2O + 273 ATP + 273 GTP + 4 L-Tyrosyl-tRNA(Tyr) + 13 L-Alanyl-tRNA(Ala) + 13 L-Arginyl-tRNA(Arg) + 3 L-Asparaginyl-tRNA(Asn) + 7 L-Glutaminyl-tRNA(Gln) + 9 Glycyl-tRNA(Gly) + 3 L-Histidyl-tRNA(His) + 7 L-Isoleucyl-tRNA(Ile) + 7 L-Leucyl-tRNA(Leu) + 19 L-Lysine-tRNA (Lys) + 2 L-Methionyl-tRNA (Met) + 8 L-Phenylalanyl-tRNA(Phe) + 4 L-Prolyl-tRNA(Pro) + 8 L-Seryl-tRNA(Ser) + 5 L-Threonyl-tRNA(Thr) + 10 L-Valyl-tRNA(Val) + 7 L-Aspartyl-tRNA(Asp) + 7 L-Glutamyl-tRNA(Glu) => 546 H+ + 546 Phosphate + 273 ADP + 273 GDP + 4 tRNA(Tyr) + 13 tRNA(Ala) + 13 tRNA(Arg) + 3 tRNA(Asn) + 7 tRNA(Gln) + 9 tRNA(Gly) + 3 tRNA(His) + 7 tRNA(Ile) + 7 tRNA(Leu) + 19 tRNA(Lys) + 2 tRNA(Met) + 8 tRNA(Phe) + 4 tRNA(Pro) + 8 tRNA(Ser) + 5 tRNA(Thr) + 10 tRNA(Val) + 7 tRNA(Asp) + 7 tRNA (Glu) + PAS_chr4_0292_peptide  (cytoplasm)

18039. r_PAS_chr4_0299_peptide_translation
   498 H2O + 249 ATP + 249 GTP + 2 L-Tyrosyl-tRNA(Tyr) + 7 L-Alanyl-tRNA(Ala) + 5 L-Arginyl-tRNA(Arg) + 8 L-Asparaginyl-tRNA(Asn) + 5 L-Glutaminyl-tRNA(Gln) + Glycyl-tRNA(Gly) + L-Histidyl-tRNA(His) + 4 L-Isoleucyl-tRNA(Ile) + 12 L-Leucyl-tRNA(Leu) + 14 L-Lysine-tRNA (Lys) + 3 L-Methionyl-tRNA (Met) + 5 L-Phenylalanyl-tRNA(Phe) + 3 L-Prolyl-tRNA(Pro) + 7 L-Seryl-tRNA(Ser) + 11 L-Threonyl-tRNA(Thr) + 3 L-Tryptophanyl-tRNA(Trp) + 4 L-Valyl-tRNA(Val) + 14 L-Aspartyl-tRNA(Asp) + 15 L-Glutamyl-tRNA(Glu) => 498 H+ + 498 Phosphate + 249 ADP + 249 GDP + 2 tRNA(Tyr) + 7 tRNA(Ala) + 5 tRNA(Arg) + 8 tRNA(Asn) + 5 tRNA(Gln) + tRNA(Gly) + tRNA(His) + 4 tRNA(Ile) + 12 tRNA(Leu) + 14 tRNA(Lys) + 3 tRNA(Met) + 5 tRNA(Phe) + 3 tRNA(Pro) + 7 tRNA(Ser) + 11 tRNA(Thr) + 3 tRNA(Trp) + 4 tRNA(Val) + 14 tRNA(Asp) + 15 tRNA (Glu) + PAS_chr4_0299_peptide  (cytoplasm)

18040. r_PAS_chr4_0348_peptide_translation
   586 H2O + 293 ATP + 293 GTP + L-Tyrosyl-tRNA(Tyr) + 10 L-Alanyl-tRNA(Ala) + 12 L-Arginyl-tRNA(Arg) + 8 L-Asparaginyl-tRNA(Asn) + 2 L-Cysteinyl-tRNA(Cys) + 3 L-Glutaminyl-tRNA(Gln) + 16 Glycyl-tRNA(Gly) + 2 L-Histidyl-tRNA(His) + 6 L-Isoleucyl-tRNA(Ile) + 13 L-Leucyl-tRNA(Leu) + 21 L-Lysine-tRNA (Lys) + 2 L-Methionyl-tRNA (Met) + 6 L-Phenylalanyl-tRNA(Phe) + 6 L-Prolyl-tRNA(Pro) + 11 L-Seryl-tRNA(Ser) + 2 L-Threonyl-tRNA(Thr) + 2 L-Tryptophanyl-tRNA(Trp) + 13 L-Valyl-tRNA(Val) + 5 L-Aspartyl-tRNA(Asp) + 5 L-Glutamyl-tRNA(Glu) => 586 H+ + 586 Phosphate + 293 ADP + 293 GDP + tRNA(Tyr) + 10 tRNA(Ala) + 12 tRNA(Arg) + 8 tRNA(Asn) + 2 tRNA(Cys) + 3 tRNA(Gln) + 16 tRNA(Gly) + 2 tRNA(His) + 6 tRNA(Ile) + 13 tRNA(Leu) + 21 tRNA(Lys) + 2 tRNA(Met) + 6 tRNA(Phe) + 6 tRNA(Pro) + 11 tRNA(Ser) + 2 tRNA(Thr) + 2 tRNA(Trp) + 13 tRNA(Val) + 5 tRNA(Asp) + 5 tRNA (Glu) + PAS_chr4_0348_peptide  (cytoplasm)